Pentose and glucuronate interconversions - Shewanella baltica OS185
KEGG pathway sbm00040
Organism: Shewanella baltica OS185 (Prokaryotes > Bacteria > other Gammaproteobacteria > Shewanella)
Genes are placed on KEGG's reference pathway by orthology. The organism may not use every step.
Class: Metabolism > Carbohydrate metabolism

[Reactions]
* UDP-glucose <=> UDP-glucuronate. UDP-glucose + H2O + 2 NAD+ <=> UDP-glucuronate + 2 NADH + 2 H+ (R00286, EC 1.1.1.22). Catalysed by UDPglucose 6-dehydrogenase: Shew185_0568, Shew185_4328.
* D-Glucose 1-phosphate => UDP-glucose. UTP + D-Glucose 1-phosphate <=> Diphosphate + UDP-glucose (R00289, EC 2.7.7.9). Catalysed by UTP--glucose-1-phosphate uridylyltransferase: Shew185_1478.
* D-Ribulose 5-phosphate <=> D-Xylulose 5-phosphate (R01529, EC 5.1.3.1). Catalysed by ribulose-phosphate 3-epimerase: Shew185_4077.
